# Biosynthesis of cofactors - Capnocytophaga sp. H4358
KEGG pathway caph01240
Organism: Capnocytophaga sp. H4358 (Prokaryotes > Bacteria > Bacteroidota > Capnocytophaga)
Genes are placed on KEGG's reference pathway by orthology. The organism may not use every step.
Class: Pathway map

[Heme biosynthesis, plants and bacteria, glutamate => heme (module M00121, complete in this genome)]
(1) L-Glutamate => L-Glutamyl-tRNA(Glu). tRNA(Glu) + L-Glutamate + ATP <=> L-Glutamyl-tRNA(Glu) + Diphosphate + AMP (R05578, EC 6.1.1.17). Catalysed by glutamyl-tRNA synthetase: CGC49_03615.
(2) L-Glutamyl-tRNA(Glu) => (S)-4-Amino-5-oxopentanoate. L-Glutamyl-tRNA(Glu) + NADPH + H+ <=> (S)-4-Amino-5-oxopentanoate + tRNA(Glu) + NADP+ (R04109, EC 1.2.1.70). Catalysed by glutamyl-tRNA reductase: hemA (CGC49_08520).
(3) (S)-4-Amino-5-oxopentanoate => 5-Aminolevulinate. 5-Aminolevulinate <=> (S)-4-Amino-5-oxopentanoate (R02272, EC 5.4.3.8). Catalysed by glutamate-1-semialdehyde 2,1-aminomutase: hemL (CGC49_10190).
(4) 5-Aminolevulinate => Porphobilinogen. 2 5-Aminolevulinate <=> Porphobilinogen + 2 H2O (R00036, EC 4.2.1.24). Catalysed by porphobilinogen synthase: CGC49_07505.
(5) Porphobilinogen => Hydroxymethylbilane. 4 Porphobilinogen + H2O <=> Hydroxymethylbilane + 4 Ammonia (R00084, EC 2.5.1.61). Catalysed by hydroxymethylbilane synthase: CGC49_08215.
(6) Hydroxymethylbilane => Uroporphyrinogen III. Hydroxymethylbilane <=> Uroporphyrinogen III + H2O (R03165, EC 4.2.1.75). Catalysed by uroporphyrinogen-III synthase: CGC49_06275, CGC49_08425.
(7) Uroporphyrinogen III => Coproporphyrinogen III. Uroporphyrinogen III <=> Coproporphyrinogen III + 4 CO2 (R03197, EC 4.1.1.37). Catalysed by uroporphyrinogen decarboxylase: hemE (CGC49_00630).
(8) Coproporphyrinogen III => Protoporphyrinogen IX. Coproporphyrinogen III + 2 S-Adenosyl-L-methionine <=> Protoporphyrinogen IX + 2 CO2 + 2 L-Methionine + 2 5'-Deoxyadenosine (R06895, EC 1.3.98.3). Catalysed by oxygen-independent coproporphyrinogen III oxidase: hemN (CGC49_02390).
(9) Protoporphyrinogen IX => Protoporphyrin. Protoporphyrinogen IX + 3 Quinone <=> Protoporphyrin + 3 Hydroquinone (R09489, EC 1.3.5.3). Catalysed by menaquinone-dependent protoporphyrinogen oxidase: CGC49_01750.
(10) Protoporphyrin => Heme. Protoporphyrin + Fe2+ <=> Heme + 2 H+ (R00310, EC 4.98.1.1). Catalysed by protoporphyrin/coproporphyrin ferrochelatase: CGC49_01745.

[Pyrimidine ribonucleotide biosynthesis, UMP => UDP/UTP,CDP/CTP (module M00052, complete in this genome)]
(1) UMP <=> UDP. ATP + UMP <=> ADP + UDP (R00158, EC 2.7.4.22). Catalysed by uridylate kinase: CGC49_02545.
(2) UDP <=> UTP. ATP + UDP <=> ADP + UTP (R00156, EC 2.7.4.6). Catalysed by nucleoside-diphosphate kinase: CGC49_07715.
(3) UTP => CTP. ATP + UTP + Ammonia <=> ADP + Orthophosphate + CTP (R00571, EC 6.3.4.2). Catalysed by CTP synthase: CGC49_01740. Alternatively: ATP + UTP + L-Glutamine + H2O <=> ADP + Orthophosphate + CTP + L-Glutamate (R00573, EC 6.3.4.2). Catalysed by CTP synthase: CGC49_01740.
(4) CTP <=> CDP. ATP + CDP <=> ADP + CTP (R00570, EC 2.7.4.6). Catalysed by nucleoside-diphosphate kinase: CGC49_07715.

[Coenzyme A biosynthesis, pantothenate => CoA (module M00120, complete in this genome)]
(1) Pantothenate => D-4'-Phosphopantothenate. ATP + Pantothenate <=> ADP + D-4'-Phosphopantothenate (R03018, EC 2.7.1.33). Catalysed by type III pantothenate kinase: CGC49_04090.
(2) D-4'-Phosphopantothenate => (R)-4'-Phosphopantothenoyl-L-cysteine. CTP + D-4'-Phosphopantothenate + L-Cysteine <=> CMP + Diphosphate + (R)-4'-Phosphopantothenoyl-L-cysteine (R04231, EC 6.3.2.5). Catalysed by phosphopantothenoylcysteine decarboxylase / phosphopantothenate---cysteine ligase: coaBC (CGC49_02330).
(3) (R)-4'-Phosphopantothenoyl-L-cysteine => Pantetheine 4'-phosphate. (R)-4'-Phosphopantothenoyl-L-cysteine <=> Pantetheine 4'-phosphate + CO2 (R03269, EC 4.1.1.36). Catalysed by phosphopantothenoylcysteine decarboxylase / phosphopantothenate---cysteine ligase: coaBC.
(4) Pantetheine 4'-phosphate => Dephospho-CoA. ATP + Pantetheine 4'-phosphate <=> Diphosphate + Dephospho-CoA (R03035, EC 2.7.7.3). Catalysed by pantetheine-phosphate adenylyltransferase: CGC49_00095.
(5) Dephospho-CoA => CoA. ATP + Dephospho-CoA <=> ADP + CoA (R00130, EC 2.7.1.24). Catalysed by dephospho-CoA kinase: CGC49_10210.

[Biotin biosynthesis, pimeloyl-ACP/CoA => biotin (module M00123, complete in this genome)]
(1) Pimeloyl-[acyl-carrier protein] => 8-Amino-7-oxononanoate. Pimeloyl-[acyl-carrier protein] + L-Alanine <=> 8-Amino-7-oxononanoate + Acyl-carrier protein + CO2 (R10124, EC 2.3.1.47). Catalysed by 8-amino-7-oxononanoate synthase: CGC49_05640.
(2) New starting compound: Pimeloyl-CoA => 8-Amino-7-oxononanoate. Pimeloyl-CoA + L-Alanine <=> 8-Amino-7-oxononanoate + CoA + CO2 (R03210, EC 2.3.1.47). Catalysed by 8-amino-7-oxononanoate synthase: CGC49_05640.
(3) 8-Amino-7-oxononanoate => 7,8-Diaminononanoate. S-Adenosyl-L-methionine + 8-Amino-7-oxononanoate <=> S-Adenosyl-4-methylthio-2-oxobutanoate + 7,8-Diaminononanoate (R03231, EC 2.6.1.62). Catalysed by adenosylmethionine---8-amino-7-oxononanoate aminotransferase: bioA (CGC49_00695).
(4) 7,8-Diaminononanoate => Dethiobiotin. ATP + 7,8-Diaminononanoate + CO2 <=> ADP + Orthophosphate + Dethiobiotin (R03182, EC 6.3.3.3). Catalysed by dethiobiotin synthetase: bioD (CGC49_07470).
(5) Dethiobiotin => Biotin. Dethiobiotin + Sulfur donor + 2 S-Adenosyl-L-methionine + 2 e- + 2 H+ <=> Biotin + 2 L-Methionine + 2 5'-Deoxyadenosine (R01078, EC 2.8.1.6). Catalysed by biotin synthase: bioB (CGC49_03840).

[Adenine ribonucleotide biosynthesis, IMP => ADP,ATP (module M00049, complete in this genome)]
(1) IMP => N6-(1,2-Dicarboxyethyl)-AMP. GTP + IMP + L-Aspartate <=> GDP + Orthophosphate + N6-(1,2-Dicarboxyethyl)-AMP (R01135, EC 6.3.4.4). Catalysed by adenylosuccinate synthase: CGC49_00875.
(2) N6-(1,2-Dicarboxyethyl)-AMP => AMP. N6-(1,2-Dicarboxyethyl)-AMP <=> Fumarate + AMP (R01083, EC 4.3.2.2). Catalysed by adenylosuccinate lyase: CGC49_02400.
(3) AMP => ADP. ATP + AMP <=> 2 ADP (R00127, EC 2.7.4.3). Catalysed by adenylate kinase: CGC49_07290.
(4) ADP => ATP. ATP + NDP <=> ADP + Nucleoside triphosphate (R00331, EC 2.7.4.6). Catalysed by nucleoside-diphosphate kinase: CGC49_07715.

[C1-unit interconversion, prokaryotes (module M00140, complete in this genome)]
(1) Tetrahydrofolate => 5,10-Methylenetetrahydrofolate. 5,10-Methylenetetrahydrofolate + Glycine + H2O <=> Tetrahydrofolate + L-Serine (R00945, EC 2.1.2.1). Catalysed by glycine hydroxymethyltransferase: glyA (CGC49_00570).
(2) 5,10-Methylenetetrahydrofolate <=> 5,10-Methenyltetrahydrofolate. 5,10-Methylenetetrahydrofolate + NADP+ <=> 5,10-Methenyltetrahydrofolate + NADPH (R01220, EC 1.5.1.5). Catalysed by methylenetetrahydrofolate dehydrogenase (NADP+) / methenyltetrahydrofolate cyclohydrolase: CGC49_10320.
(3) 5,10-Methenyltetrahydrofolate <=> 10-Formyltetrahydrofolate. 5,10-Methenyltetrahydrofolate + H2O <=> 10-Formyltetrahydrofolate + H+ (R01655, EC 3.5.4.9). Catalysed by methylenetetrahydrofolate dehydrogenase (NADP+) / methenyltetrahydrofolate cyclohydrolase: CGC49_10320.
(4) 10-Formyltetrahydrofolate => Tetrahydrofolate. Tetrahydrofolate + Formate + ATP <=> ADP + Orthophosphate + 10-Formyltetrahydrofolate (R00943, EC 6.3.4.3). Catalysed by formate--tetrahydrofolate ligase: CGC49_07335.

[Lipoic acid biosynthesis, plants and bacteria, octanoyl-ACP => dihydrolipoyl-E2/H (module M00881, complete in this genome)]
(1) Octanoyl-[acp] => [Lipoyl-carrier protein E2]-N6-octanoyl-L-lysine. Octanoyl-[acp] + Lipoyl-carrier protein E2 <=> [Lipoyl-carrier protein E2]-N6-octanoyl-L-lysine + Acyl-carrier protein (R12427, EC 2.3.1.181). Catalysed by lipoyl(octanoyl) transferase: CGC49_02935.
(2) [Lipoyl-carrier protein E2]-N6-octanoyl-L-lysine => Enzyme N6-(dihydrolipoyl)lysine. [Lipoyl-carrier protein E2]-N6-octanoyl-L-lysine + [Fe-S] cluster scaffold protein carrying a [4Fe-4S]2+ cluster + 2 S-Adenosyl-L-methionine + 2 Reduced [2Fe-2S] ferredoxin + 8 H+ <=> Enzyme N6-(dihydrolipoyl)lysine + [Fe-S] cluster scaffold protein + 2 Hydrogen sulfide + 4 Fe2+ + 2 L-Methionine + 2 5'-Deoxyadenosine + 2 Oxidized [2Fe-2S] ferredoxin (R12423, EC 2.8.1.8). Catalysed by lipoyl synthase: lipA (CGC49_08045).
(3) From the substrate of step 1: Octanoyl-[acp] => [Glycine cleavage system H]-N6-octanoyl-L-lysine. Octanoyl-[acp] + Glycine cleavage system H <=> [Glycine cleavage system H]-N6-octanoyl-L-lysine + Acyl-carrier protein (R12428, EC 2.3.1.181). Catalysed by lipoyl(octanoyl) transferase: CGC49_02935.
(4) [Glycine cleavage system H]-N6-octanoyl-L-lysine => Dihydrolipoylprotein. [Glycine cleavage system H]-N6-octanoyl-L-lysine + [Fe-S] cluster scaffold protein carrying a [4Fe-4S]2+ cluster + 2 S-Adenosyl-L-methionine + 2 Reduced [2Fe-2S] ferredoxin + 8 H+ <=> Dihydrolipoylprotein + [Fe-S] cluster scaffold protein + 2 Hydrogen sulfide + 4 Fe2+ + 2 L-Methionine + 2 5'-Deoxyadenosine + 2 Oxidized [2Fe-2S] ferredoxin (R12424, EC 2.8.1.8). Catalysed by lipoyl synthase: lipA.

[Riboflavin biosynthesis, plants and bacteria, GTP => riboflavin/FMN/FAD (module M00125, partly present)]
(1) GTP => 2,5-Diamino-6-(5-phospho-D-ribosylamino)pyrimidin-4(3H)-one. GTP + 4 H2O <=> Formate + 2,5-Diamino-6-(5-phospho-D-ribosylamino)pyrimidin-4(3H)-one + 2 Orthophosphate (R00425, EC 3.5.4.25). Catalysed by 3,4-dihydroxy 2-butanone 4-phosphate synthase / GTP cyclohydrolase II: ribB (CGC49_00070).
(2) 2,5-Diamino-6-(5-phospho-D-ribosylamino)pyrimidin-4(3H)-one => 5-Amino-6-(5'-phosphoribosylamino)uracil. 2,5-Diamino-6-(5-phospho-D-ribosylamino)pyrimidin-4(3H)-one + H2O <=> 5-Amino-6-(5'-phosphoribosylamino)uracil + Ammonia (R03459, EC 3.5.4.26). Catalysed by diaminohydroxyphosphoribosylaminopyrimidine deaminase / 5-amino-6-(5-phosphoribosylamino)uracil reductase: ribD (CGC49_02220).
(3) 5-Amino-6-(5'-phosphoribosylamino)uracil => 5-Amino-6-(5'-phospho-D-ribitylamino)uracil. 5-Amino-6-(5'-phospho-D-ribitylamino)uracil + NADP+ <=> 5-Amino-6-(5'-phosphoribosylamino)uracil + NADPH + H+ (R03458, EC 1.1.1.193). Catalysed by diaminohydroxyphosphoribosylaminopyrimidine deaminase / 5-amino-6-(5-phosphoribosylamino)uracil reductase: ribD.
(4) 5-Amino-6-(5'-phospho-D-ribitylamino)uracil => 5-Amino-6-(1-D-ribitylamino)uracil. Reaction R07280. No gene is listed for this step.
(5) New starting compound: D-Ribulose 5-phosphate => L-3,4-Dihydroxybutan-2-one 4-phosphate. D-Ribulose 5-phosphate <=> L-3,4-Dihydroxybutan-2-one 4-phosphate + Formate (R07281, EC 4.1.99.12). Catalysed by 3,4-dihydroxy 2-butanone 4-phosphate synthase / GTP cyclohydrolase II: ribB.
(6) 5-Amino-6-(1-D-ribitylamino)uracil + L-3,4-Dihydroxybutan-2-one 4-phosphate => 6,7-Dimethyl-8-(D-ribityl)lumazine. 5-Amino-6-(1-D-ribitylamino)uracil + L-3,4-Dihydroxybutan-2-one 4-phosphate <=> 6,7-Dimethyl-8-(D-ribityl)lumazine + 2 H2O + Orthophosphate (R04457, EC 2.5.1.78). Catalysed by 6,7-dimethyl-8-ribityllumazine synthase: CGC49_04345.
(7) 6,7-Dimethyl-8-(D-ribityl)lumazine => Riboflavin. 2 6,7-Dimethyl-8-(D-ribityl)lumazine <=> Riboflavin + 5-Amino-6-(1-D-ribitylamino)uracil (R00066, EC 2.5.1.9). Catalysed by riboflavin synthase: CGC49_09370.
(8) Riboflavin => FMN. ATP + Riboflavin <=> ADP + FMN (R00549, EC 2.7.1.26). Catalysed by riboflavin kinase / FMN adenylyltransferase: ribF (CGC49_01225).
(9) FMN => FAD. ATP + FMN <=> Diphosphate + FAD (R00161, EC 2.7.7.2). Catalysed by riboflavin kinase / FMN adenylyltransferase: ribF.

[Tetrahydrofolate biosynthesis, GTP => THF (module M00126, partly present)]
(1) GTP => Formamidopyrimidine nucleoside triphosphate. GTP + H2O <=> Formamidopyrimidine nucleoside triphosphate (R00428, EC 3.5.4.16). Catalysed by GTP cyclohydrolase IA: CGC49_03770.
(2) Formamidopyrimidine nucleoside triphosphate => 2,5-Diaminopyrimidine nucleoside triphosphate. Formamidopyrimidine nucleoside triphosphate + H2O <=> 2,5-Diaminopyrimidine nucleoside triphosphate + Formate (R05046, EC 3.5.4.16). Catalysed by GTP cyclohydrolase IA: CGC49_03770.
(3) 2,5-Diaminopyrimidine nucleoside triphosphate <=> 2,5-Diamino-6-(5'-triphosphoryl-3',4'-trihydroxy-2'-oxopentyl)-amino-4-oxopyrimidine (R05048, EC 3.5.4.16). Catalysed by GTP cyclohydrolase IA: CGC49_03770.
(4) 2,5-Diamino-6-(5'-triphosphoryl-3',4'-trihydroxy-2'-oxopentyl)-amino-4-oxopyrimidine => 7,8-Dihydroneopterin 3'-triphosphate. 7,8-Dihydroneopterin 3'-triphosphate + H2O <=> 2,5-Diamino-6-(5'-triphosphoryl-3',4'-trihydroxy-2'-oxopentyl)-amino-4-oxopyrimidine (R04639, EC 3.5.4.16). Catalysed by GTP cyclohydrolase IA: CGC49_03770.
(5) 7,8-Dihydroneopterin 3'-triphosphate => Dihydroneopterin phosphate. Reaction R04638. No gene is listed for this step.
(6) Dihydroneopterin phosphate => 7,8-Dihydroneopterin. Reaction R04621. No gene is listed for this step.
Alternative to steps 5-6: 7,8-Dihydroneopterin 3'-triphosphate => 7,8-Dihydroneopterin. 7,8-Dihydroneopterin 3'-triphosphate + 3 H2O <=> 7,8-Dihydroneopterin + 3 Orthophosphate (R04620, EC 3.1.3.1). Catalysed by alkaline phosphatase: CGC49_08640.
(7) 7,8-Dihydroneopterin => 6-(Hydroxymethyl)-7,8-dihydropterin. 7,8-Dihydroneopterin <=> Glycolaldehyde + 6-(Hydroxymethyl)-7,8-dihydropterin (R03504, EC 4.1.2.25). Catalysed by 7,8-dihydroneopterin aldolase/epimerase/oxygenase: folB (CGC49_05165).
(8) 6-(Hydroxymethyl)-7,8-dihydropterin => 6-Hydroxymethyl-7,8-dihydropterin diphosphate. Reaction R03503. No gene is listed for this step.
(9) From the product of step 7: 6-(Hydroxymethyl)-7,8-dihydropterin => Dihydropteroate. 6-(Hydroxymethyl)-7,8-dihydropterin + 4-Aminobenzoate <=> Dihydropteroate + H2O (R03066, EC 2.5.1.15). Catalysed by dihydropteroate synthase: folP (CGC49_00675).
(10) From the product of step 8: 6-Hydroxymethyl-7,8-dihydropterin diphosphate => Dihydropteroate. 6-Hydroxymethyl-7,8-dihydropterin diphosphate + 4-Aminobenzoate <=> Diphosphate + Dihydropteroate (R03067, EC 2.5.1.15). Catalysed by dihydropteroate synthase: folP.
(11) Dihydropteroate => Dihydrofolate. ATP + Dihydropteroate + L-Glutamate <=> ADP + Orthophosphate + Dihydrofolate (R02237, EC 6.3.2.12, 6.3.2.17). Catalysed by dihydrofolate synthase / folylpolyglutamate synthase: CGC49_01980.
(12) Dihydrofolate <=> Tetrahydrofolate. Tetrahydrofolate + NAD+ <=> Dihydrofolate + NADH + H+ (R00936, EC 1.5.1.3). Catalysed by dihydrofolate reductase: CGC49_04110. Alternatively: Tetrahydrofolate + NADP+ <=> Dihydrofolate + NADPH + H+ (R00939, EC 1.5.1.3). Catalysed by dihydrofolate reductase: CGC49_04110.

[Menaquinone biosynthesis, chorismate (+ polyprenyl-PP) => menaquinol (module M00116, partly present)]
(1) Chorismate <=> Isochorismate. Reaction R01717. No gene is listed for this step.
(2) Isochorismate => 2-Succinyl-5-enolpyruvyl-6-hydroxy-3-cyclohexene-1-carboxylate. Isochorismate + 2-Oxoglutarate <=> 2-Succinyl-5-enolpyruvyl-6-hydroxy-3-cyclohexene-1-carboxylate + CO2 (R08165, EC 2.2.1.9). Catalysed by 2-succinyl-5-enolpyruvyl-6-hydroxy-3-cyclohexene-1-carboxylate synthase: CGC49_09670.
(3) 2-Succinyl-5-enolpyruvyl-6-hydroxy-3-cyclohexene-1-carboxylate => (1R,6R)-6-Hydroxy-2-succinylcyclohexa-2,4-diene-1-carboxylate. Reaction R08166. No gene is listed for this step.
(4) (1R,6R)-6-Hydroxy-2-succinylcyclohexa-2,4-diene-1-carboxylate => 2-Succinylbenzoate. 2-Succinylbenzoate + H2O <=> (1R,6R)-6-Hydroxy-2-succinylcyclohexa-2,4-diene-1-carboxylate (R04031, EC 4.2.1.113). Catalysed by o-succinylbenzoate synthase: CGC49_10610.
(5) 2-Succinylbenzoate => 2-Succinylbenzoyl-CoA. ATP + 2-Succinylbenzoate + CoA <=> AMP + Diphosphate + 2-Succinylbenzoyl-CoA (R04030, EC 6.2.1.26). Catalysed by o-succinylbenzoate---CoA ligase: CGC49_01420.
(6) 2-Succinylbenzoyl-CoA => 1,4-Dihydroxy-2-naphthoyl-CoA. 2-Succinylbenzoyl-CoA <=> 1,4-Dihydroxy-2-naphthoyl-CoA + H2O (R07263, EC 4.1.3.36). Catalysed by naphthoate synthase: CGC49_09150.
(7) 1,4-Dihydroxy-2-naphthoyl-CoA => 1,4-Dihydroxy-2-naphthoate. 1,4-Dihydroxy-2-naphthoyl-CoA + H2O <=> 1,4-Dihydroxy-2-naphthoate + CoA (R07262, EC 3.1.2.28). Catalysed by 1,4-dihydroxy-2-naphthoyl-CoA hydrolase: CGC49_02595.
(8) 1,4-Dihydroxy-2-naphthoate + all-trans-Polyprenyl diphosphate => Demethylmenaquinol. all-trans-Polyprenyl diphosphate + 1,4-Dihydroxy-2-naphthoate <=> Demethylmenaquinol + Diphosphate + CO2 (R10757, EC 2.5.1.74). Catalysed by 1,4-dihydroxy-2-naphthoate polyprenyltransferase: CGC49_07655.
(9) Demethylmenaquinol => Menaquinol. Demethylmenaquinol + S-Adenosyl-L-methionine <=> Menaquinol + S-Adenosyl-L-homocysteine (R09736, EC 2.1.1.163). Catalysed by demethylmenaquinone methyltransferase / 2-methoxy-6-polyprenyl-1,4-benzoquinol methylase: CGC49_08310.

[De novo pyrimidine biosynthesis, glutamine (+ PRPP) => UMP (module M00051, partly present)]
(1) L-Glutamine => Carbamoyl phosphate. 2 ATP + L-Glutamine + HCO3- + H2O <=> 2 ADP + Orthophosphate + L-Glutamate + Carbamoyl phosphate (R00575, EC 6.3.5.5). Catalysed by carbamoyl-phosphate synthase large subunit: CGC49_09950; carbamoyl-phosphate synthase small subunit: CGC49_10020.
(2) Carbamoyl phosphate => N-Carbamoyl-L-aspartate. Carbamoyl phosphate + L-Aspartate <=> Orthophosphate + N-Carbamoyl-L-aspartate (R01397, EC 2.1.3.2). Catalysed by aspartate carbamoyltransferase catalytic subunit: CGC49_08610.
(3) N-Carbamoyl-L-aspartate => (S)-Dihydroorotate. (S)-Dihydroorotate + H2O <=> N-Carbamoyl-L-aspartate (R01993, EC 3.5.2.3). Catalysed by dihydroorotase: CGC49_00260, CGC49_08440.
(4) (S)-Dihydroorotate => Orotate. (S)-Dihydroorotate + Quinone <=> Orotate + Hydroquinone (R01868, EC 1.3.5.2). Catalysed by dihydroorotate dehydrogenase: CGC49_00940.
(5) Orotate + 5-Phospho-alpha-D-ribose 1-diphosphate => Orotidine 5'-phosphate. Orotidine 5'-phosphate + Diphosphate <=> Orotate + 5-Phospho-alpha-D-ribose 1-diphosphate (R01870, EC 2.4.2.10). Catalysed by orotate phosphoribosyltransferase: CGC49_01115.
(6) Orotidine 5'-phosphate => UMP. Orotidine 5'-phosphate <=> UMP + CO2 (R00965, EC 4.1.1.23). Catalysed by orotidine-5'-phosphate decarboxylase: pyrF (CGC49_08590).

[Pimeloyl-ACP biosynthesis, BioC-BioH pathway, malonyl-ACP => pimeloyl-ACP (module M00572, partly present)]
(1) Malonyl-[acyl-carrier protein] => Malonyl-[acp] methyl ester. Reaction R09543. No gene is listed for this step.
(2) Malonyl-[acp] methyl ester => 3-Ketoglutaryl-[acp] methyl ester. Malonyl-[acp] methyl ester + Malonyl-[acyl-carrier protein] <=> 3-Ketoglutaryl-[acp] methyl ester + CO2 + Acyl-carrier protein (R10115, EC 2.3.1.179). Catalysed by 3-oxoacyl-[acyl-carrier-protein] synthase II: CGC49_03205, fabF (CGC49_07685).
(3) 3-Ketoglutaryl-[acp] methyl ester => 3-Hydroxyglutaryl-[acp] methyl ester. 3-Ketoglutaryl-[acp] methyl ester + NADPH + H+ <=> 3-Hydroxyglutaryl-[acp] methyl ester + NADP+ (R10116, EC 1.1.1.100). Catalysed by 3-oxoacyl-[acyl-carrier protein] reductase: fabG (CGC49_02345).
(4) 3-Hydroxyglutaryl-[acp] methyl ester => Enoylglutaryl-[acp] methyl ester. Reaction R10117. No gene is listed for this step.
(5) Enoylglutaryl-[acp] methyl ester => Glutaryl-[acp] methyl ester. Enoylglutaryl-[acp] methyl ester + NADPH + H+ <=> Glutaryl-[acp] methyl ester + NADP+ (R10118, EC 1.3.1.10). Catalysed by enoyl-[acyl-carrier protein] reductase I: CGC49_08515.
(6) Glutaryl-[acp] methyl ester => 3-Ketopimeloyl-[acp] methyl ester. Glutaryl-[acp] methyl ester + Malonyl-[acyl-carrier protein] <=> 3-Ketopimeloyl-[acp] methyl ester + CO2 + Acyl-carrier protein (R10119, EC 2.3.1.179). Catalysed by 3-oxoacyl-[acyl-carrier-protein] synthase II: CGC49_03205, fabF.
(7) 3-Ketopimeloyl-[acp] methyl ester => 3-Hydroxypimeloyl-[acp] methyl ester. 3-Ketopimeloyl-[acp] methyl ester + NADPH + H+ <=> 3-Hydroxypimeloyl-[acp] methyl ester + NADP+ (R10120, EC 1.1.1.100). Catalysed by 3-oxoacyl-[acyl-carrier protein] reductase: fabG.
(8) 3-Hydroxypimeloyl-[acp] methyl ester => Enoylpimeloyl-[acp] methyl ester. Reaction R10121. No gene is listed for this step.
(9) Enoylpimeloyl-[acp] methyl ester => Pimeloyl-[acyl-carrier protein] methyl ester. Enoylpimeloyl-[acp] methyl ester + NADPH + H+ <=> Pimeloyl-[acyl-carrier protein] methyl ester + NADP+ (R10122, EC 1.3.1.10). Catalysed by enoyl-[acyl-carrier protein] reductase I: CGC49_08515.
(10) Pimeloyl-[acyl-carrier protein] methyl ester => Pimeloyl-[acyl-carrier protein]. Reaction R09725. No gene is listed for this step.

[Pantothenate biosynthesis, valine/L-aspartate => pantothenate (module M00119, partly present)]
(1) L-Valine <=> 3-Methyl-2-oxobutanoic acid. L-Valine + 2-Oxoglutarate <=> 3-Methyl-2-oxobutanoic acid + L-Glutamate (R01214, EC 2.6.1.42). Catalysed by branched-chain amino acid aminotransferase: CGC49_09910, CGC49_10450.
(2) 3-Methyl-2-oxobutanoic acid => 2-Dehydropantoate. 5,10-Methylenetetrahydrofolate + 3-Methyl-2-oxobutanoic acid + H2O <=> Tetrahydrofolate + 2-Dehydropantoate (R01226, EC 2.1.2.11). Catalysed by 3-methyl-2-oxobutanoate hydroxymethyltransferase: panB (CGC49_00880).
(3) 2-Dehydropantoate => (R)-Pantoate. Reaction R02472. No gene is listed for this step.
(4) New starting compound: L-Aspartate => beta-Alanine. L-Aspartate <=> beta-Alanine + CO2 (R00489, EC 4.1.1.11). Catalysed by aspartate 1-decarboxylase: CGC49_00710.
(5) (R)-Pantoate + beta-Alanine => Pantothenate. ATP + (R)-Pantoate + beta-Alanine <=> AMP + Diphosphate + Pantothenate (R02473, EC 6.3.2.1). Catalysed by pantoate--beta-alanine ligase: CGC49_01835.

[Further reactions]
Thiamin monophosphate => Thiamin diphosphate. ATP + Thiamin monophosphate <=> ADP + Thiamin diphosphate (R00617, EC 2.7.4.16). Catalysed by thiamine-monophosphate kinase: thiL (CGC49_04520).
2-Methoxy-6-all-trans-polyprenyl-1,4-benzoquinol => 5-Methoxy-2-methyl-3-(all-trans-polyprenyl)benzene-1,4-diol. S-Adenosyl-L-methionine + 2-Methoxy-6-all-trans-polyprenyl-1,4-benzoquinol <=> S-Adenosyl-L-homocysteine + 5-Methoxy-2-methyl-3-(all-trans-polyprenyl)benzene-1,4-diol (R09737, EC 2.1.1.201). Catalysed by demethylmenaquinone methyltransferase / 2-methoxy-6-polyprenyl-1,4-benzoquinol methylase: CGC49_08310.
Coproporphyrin III => Fe-coproporphyrin III. Fe-coproporphyrin III + 2 H+ <=> Coproporphyrin III + Fe2+ (R11329, EC 4.99.1.9). Catalysed by protoporphyrin/coproporphyrin ferrochelatase: CGC49_01745.
Nicotinate D-ribonucleotide => Deamino-NAD+. ATP + Nicotinate D-ribonucleotide <=> Diphosphate + Deamino-NAD+ (R03005, EC 2.7.7.18). Catalysed by nicotinate-nucleotide adenylyltransferase: CGC49_11025.
Deamino-NAD+ => NAD+. ATP + Deamino-NAD+ + Ammonia <=> AMP + Diphosphate + NAD+ (R00189, EC 6.3.1.5). Catalysed by NAD+ synthase: nadE (CGC49_06510).
Glycine => Iminoglycine. Glycine + Oxygen <=> Iminoglycine + Hydrogen peroxide (R07463, EC 1.4.3.19). Catalysed by glycine oxidase: CGC49_05860.
D-Fructose 6-phosphate => D-Mannose 6-phosphate. D-Mannose 6-phosphate <=> D-Fructose 6-phosphate (R00772, EC 5.3.1.8). Catalysed by mannose-6-phosphate isomerase: CGC49_03670.
UDP-glucose => UDP-glucuronate. UDP-glucose + H2O + 2 NAD+ <=> UDP-glucuronate + 2 NADH + 2 H+ (R00286, EC 1.1.1.22). Catalysed by UDPglucose 6-dehydrogenase: CGC49_04005.
2-Oxo-3-hydroxy-4-phosphobutanoate <=> O-Phospho-4-hydroxy-L-threonine. O-Phospho-4-hydroxy-L-threonine + 2-Oxoglutarate <=> 2-Oxo-3-hydroxy-4-phosphobutanoate + L-Glutamate (R05085, EC 2.6.1.52). Catalysed by phosphoserine aminotransferase: CGC49_02185.
3-Amino-2-oxopropyl phosphate => Pyridoxine phosphate. 3-Amino-2-oxopropyl phosphate + 1-Deoxy-D-xylulose 5-phosphate <=> Pyridoxine phosphate + Orthophosphate + 2 H2O (R05838, EC 2.6.99.2). Catalysed by pyridoxine 5-phosphate synthase: CGC49_07550.
Pyridoxine phosphate => Pyridoxal phosphate. Pyridoxine phosphate + Oxygen <=> Hydrogen peroxide + Pyridoxal phosphate (R00278, EC 1.4.3.5). Catalysed by pyridoxamine 5'-phosphate oxidase: pdxH (CGC49_02405).
Thiamin monophosphate => Thiamine. Thiamin monophosphate + H2O <=> Thiamine + Orthophosphate (R02135, EC 3.1.3.1). Catalysed by alkaline phosphatase: CGC49_08640.
8-Amino-7-(carboxyamino)nonanoate => Dethiobiotin. 8-Amino-7-(carboxyamino)nonanoate + ATP <=> Dethiobiotin + ADP + Orthophosphate (R12934, EC 6.3.3.3). Catalysed by dethiobiotin synthetase: bioD.
Chorismate => 4-Amino-4-deoxychorismate. Chorismate + L-Glutamine <=> 4-Amino-4-deoxychorismate + L-Glutamate (R01716, EC 2.6.1.85). Catalysed by para-aminobenzoate synthetase component I: CGC49_04955.
GTP => 7,8-Dihydroneopterin 3'-triphosphate. GTP + H2O <=> 7,8-Dihydroneopterin 3'-triphosphate + Formate (R00424, EC 3.5.4.16). Catalysed by GTP cyclohydrolase IA: CGC49_03770.
7,8-Dihydroneopterin 3'-triphosphate => 6-Pyruvoyltetrahydropterin. 7,8-Dihydroneopterin 3'-triphosphate <=> 6-Pyruvoyltetrahydropterin + Triphosphate (R04286, EC 4.2.3.12). Catalysed by 6-pyruvoyltetrahydropterin/6-carboxytetrahydropterin synthase: CGC49_07310.
NAD+ => NADP+. ATP + NAD+ <=> ADP + NADP+ (R00104, EC 2.7.1.23). Catalysed by NAD+ kinase: CGC49_04615.
Dihydrofolate <=> Folate. Dihydrofolate + NAD+ <=> Folate + NADH + H+ (R02235, EC 1.5.1.3). Catalysed by dihydrofolate reductase: CGC49_04110.
Folate => Tetrahydrofolate. Tetrahydrofolate + 2 NAD+ <=> Folate + 2 NADH + 2 H+ (R00937, EC 1.5.1.3). Catalysed by dihydrofolate reductase: CGC49_04110.
Tetrahydrofolate <=> THF-L-glutamate. ATP + Tetrahydrofolate + L-Glutamate <=> ADP + Orthophosphate + THF-L-glutamate (R00942, EC 6.3.2.17). Catalysed by dihydrofolate synthase / folylpolyglutamate synthase: CGC49_01980.
Folate => Tetrahydrofolate. Tetrahydrofolate + 2 NADP+ <=> Folate + 2 NADPH + 2 H+ (R00940, EC 1.5.1.3). Catalysed by dihydrofolate reductase: CGC49_04110.
Dihydrofolate <=> Folate. Dihydrofolate + NADP+ <=> Folate + NADPH + H+ (R02236, EC 1.5.1.3). Catalysed by dihydrofolate reductase: CGC49_04110.
Enzyme N6-(dihydrolipoyl)lysine <=> Enzyme N6-(lipoyl)lysine. Enzyme N6-(dihydrolipoyl)lysine + NAD+ <=> Enzyme N6-(lipoyl)lysine + NADH + H+ (R07618, EC 1.8.1.4). Catalysed by dihydrolipoyl dehydrogenase: lpdA (CGC49_01610), lpdA (CGC49_02425).
L-Methionine => S-Adenosyl-L-methionine. Orthophosphate + Diphosphate + S-Adenosyl-L-methionine <=> ATP + L-Methionine + H2O (R00177, EC 2.5.1.6). Catalysed by S-adenosylmethionine synthetase: CGC49_10640.
Nicotinamide => Nicotinate. Nicotinamide + H2O <=> Nicotinate + Ammonia (R01268, EC 3.5.1.19). Catalysed by nicotinamidase/pyrazinamidase: CGC49_03550.
Nicotinate => Nicotinate D-ribonucleotide. Nicotinate D-ribonucleotide + Diphosphate + ADP + Orthophosphate <=> Nicotinate + 5-Phospho-alpha-D-ribose 1-diphosphate + ATP + H2O + H+ (R01724, EC 6.3.4.21). Catalysed by nicotinate phosphoribosyltransferase: pncB (CGC49_08075).
L-Cysteine => [Enzyme]-S-sulfanylcysteine. [Enzyme]-cysteine + L-Cysteine <=> [Enzyme]-S-sulfanylcysteine + L-Alanine (R07460, EC 2.8.1.7). Catalysed by cysteine desulfurase: CGC49_02605.
7,8-Dihydrobiopterin => Tetrahydrobiopterin. Tetrahydrobiopterin + NADP+ <=> 7,8-Dihydrobiopterin + NADPH + H+ (R11765, EC 1.5.1.3). Catalysed by dihydrofolate reductase: CGC49_04110.
THF-polyglutamate <=> THF-polyglutamate. ATP + THF-polyglutamate(n) + L-Glutamate <=> ADP + Orthophosphate + THF-polyglutamate(n+1) (R04241, EC 6.3.2.17). Catalysed by dihydrofolate synthase / folylpolyglutamate synthase: CGC49_01980.

[Modules complete in this genome]
Adenine ribonucleotide biosynthesis, IMP => ADP,ATP (M00049)
Pyrimidine ribonucleotide biosynthesis, UMP => UDP/UTP,CDP/CTP (M00052)
C1-unit interconversion, prokaryotes (M00140)
Coenzyme A biosynthesis, pantothenate => CoA (M00120)
Heme biosynthesis, plants and bacteria, glutamate => heme (M00121)
Biotin biosynthesis, pimeloyl-ACP/CoA => biotin (M00123)
Lipoic acid biosynthesis, plants and bacteria, octanoyl-ACP => dihydrolipoyl-E2/H (M00881)
